Organism: Rattus norvegicus
Category: Metabolite Pathway / Metabolic
Propagated by homology from SMP0019561

Description
A triglyceride (TG, triacylglycerol, TAG, or triacylglyceride) is an ester derived from glycerol and three fatty acids. Triglycerides are the main constituents of body fat in humans and other animals, as well as vegetable fat. They are also present in the blood to enable the bidirectional transference of adipose fat and blood glucose from the liver, and are a major component of human skin oils. (Wikipedia) De novo biosynthesis of triglycerides is also known as the phosphatidic acid pathway, and it is mainly associated with the liver and adipose tissue. All membrane-localized enzymes are coloured dark green in the image. First, dihydroxyacetone phosphate (or glycerone phosphate) from glycolysis is used by the cytosolic enzyme glycerol-3-phosphate dehydrogenase [NAD(+)] to synthesize sn-glycerol 3-phosphate. Second, the mitochondrial outer membrane enzyme glycerol-3-phosphate acyltransferase esterifies an acyl-group to the sn-1 position of sn-glycerol 3-phosphate to form 1-acyl-sn-glycerol 3-phosphate (lysophosphatidic acid or LPA). The next three steps are localized to the endoplasmic reticulum membrane. The enzyme 1-acyl-sn-glycerol-3-phosphate acyltransferase converts LPA into phosphatidic acid (1,2-diacyl-sn-glycerol 3-phosphate) by esterifying an acyl-group to the sn-2 position of the glycerol backbone. Next, magnesium-dependent phosphatidate phosphatase catalyzes the conversion of phosphatidic acid into diacylglycerol. Last, the enzyme diacylglycerol O-acyltransferase synthesizes triacylglycerol from diacylglycerol and a fatty acyl-CoA.

Reactions among these elements
1. Dihydroxyacetone phosphate + NADH => Glycerol 3-phosphate + NAD; catalysed by Glycerol-3-phosphate dehydrogenase [NAD(+)], cytoplasmic
2. Docosanoyl-CoA + Glycerol 3-phosphate => Coenzyme A + LysoPA(22:0/0:0); catalysed by Glycerol-3-phosphate acyltransferase (Gpat2)
3. LysoPA(22:0/0:0) + Stearoyl-CoA => Coenzyme A + PA(22:0/18:0); catalysed by 1-Acyl-sn-glycerol-3-phosphate acyltransferase
4. PA(22:0/18:0) + Water => DG(22:0/18:0/0:0) + Phosphate; catalysed by Phosphatidate phosphatase
5. DG(22:0/18:0/0:0) + Stearidonoyl-CoA => TG(22:0/18:0/18:4(6Z,9Z,12Z,15Z)) + Coenzyme A; catalysed by Diacylglycerol O-acyltransferase

Proteins
Glycerol-3-phosphate dehydrogenase [NAD(+)], cytoplasmic (Gpd1, Q5I0F4)

Metabolites
Coenzyme A; DG(22:0/18:0/0:0); Dihydroxyacetone phosphate; Docosanoyl-CoA; Glycerol 3-phosphate; Hydrogen Ion; LysoPA(22:0/0:0); NAD; NADH; PA(22:0/18:0); Phosphate; Stearidonoyl-CoA; Stearoyl-CoA; TG(22:0/18:0/18:4(6Z,9Z,12Z,15Z)); Water

References
PMID 15057822, PMID 22673903

Pathway: De Novo Triacylglycerol Biosynthesis TG(22:0/18:0/18:4(6Z,9Z,12Z,15Z)) (SMP0169424)